# Viral life cycle - HIV-1 - Salmonella enterica subsp. enterica serovar Gallinarum/pullorum CDC1983-67
KEGG pathway sega03250
Organism: Salmonella enterica subsp. enterica serovar Gallinarum/pullorum CDC1983-67 (Prokaryotes > Bacteria > Enterobacteria > Salmonella)
Projected from a reference pathway through KEGG orthologs, so not all of it need apply to this organism.
Class: Genetic Information Processing > Information processing in viruses

[Genes]
ppiA (SPUCDC_4095): peptidyl-prolyl cis-trans isomerase [K03767; EC 5.2.1.8]
